formate assimilation into 5,10-methylenetetrahydrofolate in an organism or community that the file does not name
Subsystem of BT (cumbof/muODE), a genome-scale metabolic model of an organism or community that the file does not name. It holds 3 reactions and 2 genes.

reaction | equation | compartment | EC | gene rule | PMID
Formate:tetrahydrofolate ligase (ADP-forming) | ATP + Formate + Tetrahydrofolate → ADP + Phosphate + 10-Formyltetrahydrofolate | cytosol | 6.3.4.3 | CP092641_1_3454 | -
5,10-Methenyltetrahydrofolate 5-hydrolase(decyclizing) | H2O + 5-10-Methenyltetrahydrofolate ⇌ H+ + 10-Formyltetrahydrofolate | cytosol | 3.5.4.9 | CP092641_1_4344 | -
5,10-methylenetetrahydrofolate:NADP+ oxidoreductase | NADP + 5-10-Methylenetetrahydrofolate ⇌ NADPH + 5-10-Methenyltetrahydrofolate | cytosol | 1.5.1.5 | CP092641_1_4344 | -

Genes: CP092641_1_3454, CP092641_1_4344